AGORA2 Bifidobacterium longum subsp longum KACC 91563: NAD metabolism
Organism: Bifidobacterium longum subsp longum KACC 91563
18 reactions and 22 genes.

1. L-aspartate oxidase, EC 1.4.3.16
   L-aspartate + Water + O2 → Hydrogen peroxide + Ammonium + Oxaloacetate  (cytosol)
   Genes: BLNIAS_RS03555 or WP_014485544.1

2. L-aspartate oxidase, EC 1.4.3.16
   L-aspartate + Fumarate → proton + Iminoaspartate + Succinate  (cytosol)

3. quinolinate synthase, EC 4.1.99.-
   Dihydroxyacetone phosphate + Iminoaspartate → 2 Water + hydrogenphosphate + quinolinate(2-)  (cytosol)
   Genes: 1035817.4.705.peg

4. Nicotinate-Nucleotide Diphosphorylase (Carboxylating), EC 2.4.2.19
   2 proton + 5-Phospho-alpha-D-ribose 1-diphosphate + quinolinate(2-) → Carbon dioxide + Nicotinate D-ribonucleotide + Diphosphate  (cytosol)
   Genes: 1035817.4.707.peg

5. Nicotinate-Nucleotide Adenylyltransferase, EC 2.7.7.1, 2.7.7.18
   ATP + proton + Nicotinate D-ribonucleotide → Deamino-NAD+ + Diphosphate  (cytosol)
   Genes: 1035817.4.1267_4.peg

6. NAD synthase (nh3), EC 6.3.1.5, 6.3.5.1
   ATP + Deamino-NAD+ + Ammonium → AMP + proton + Nicotinamide adenine dinucleotide + Diphosphate  (cytosol)
   Genes: 1035817.4.1186.peg

7. NAD Synthase (Glutamine-Hydrolysing), EC 6.3.5.1
   ATP + Deamino-NAD+ + L-glutamine + Water → AMP + L-glutamate + proton + Nicotinamide adenine dinucleotide + Diphosphate  (cytosol)
   Genes: BLNIAS_RS05950 or WP_013411034.1

8. Nicotinate-nucleotide dimethylbenzimidazole phosphoribosyltransferase, EC 2.4.2.21
   5,6-Dimethylbenzimidazole + Nicotinate D-ribonucleotide → N1-(5-Phospho-alpha-D-ribosyl)-5,6-dimethylbenzimidazole + proton + Nicotinate  (cytosol)

9. NAPRTase, EC 2.4.2.11
   proton + Nicotinate + 5-Phospho-alpha-D-ribose 1-diphosphate → Nicotinate D-ribonucleotide + Diphosphate  (cytosol)
   Genes: WP_014485886.1 or BLNIAS_RS07805

10. Nicotinate D-Ribonucleotide Phosphohydrolase, EC 3.1.3.-, 3.1.3.5
   Water + Nicotinate D-ribonucleotide → Nicotinate D-ribonucleoside + hydrogenphosphate  (cytosol)
   Genes: BLNIAS_RS02505 or BLNIAS_RS02450

11. L-aspartate oxidase, EC 1.4.3.16
   L-aspartate + O2 → Hydrogen peroxide + proton + Iminoaspartate  (cytosol)
   Genes: 1035817.4.706.peg

12. NAD Kinase, EC 2.7.1.23
   ATP + Nicotinamide adenine dinucleotide → ADP + proton + Nicotinamide adenine dinucleotide phosphate  (cytosol)
   Genes: BLNIAS_RS06455

13. NAD kinase (dTTP), EC 2.7.1.23
   dTTP + Nicotinamide adenine dinucleotide → dTDP + proton + Nicotinamide adenine dinucleotide phosphate  (cytosol)
   Genes: BLNIAS_RS06455

14. nicotinamide-nucleotide adenylyltransferase, EC 2.7.7.1, 2.7.7.18
   ATP + proton + NMN → Nicotinamide adenine dinucleotide + Diphosphate  (cytosol)
   Genes: BLNIAS_RS06390

15. NMN phosphatase, EC 3.1.3.2
   ADP + proton + NMN → ATP + N-Ribosylnicotinamide  (cytosol)
   Genes: BLNIAS_RS01110

16. nicotinamidase, EC 3.5.1.19
   Water + Nicotinamide → Nicotinate + Ammonium  (cytosol)
   Genes: BLNIAS_RS05625 or WP_041473785.1

17. NAD(P) transhydrogenase (B-specific), EC 1.6.1.1
   Nicotinamide adenine dinucleotide + Nicotinamide adenine dinucleotide phosphate - reduced ⇌ Nicotinamide adenine dinucleotide - reduced + Nicotinamide adenine dinucleotide phosphate  (cytosol)
   Genes: (BLNIAS_RS05405 or BLNIAS_RS05400) or (BLNIAS_RS05395 or WP_007055089.1)

18. NAD(P) transhydrogenase, EC 1.6.1.1
   2 proton [extracellular space] + Nicotinamide adenine dinucleotide - reduced [cytosol] + Nicotinamide adenine dinucleotide phosphate [cytosol] → 2 proton [cytosol] + Nicotinamide adenine dinucleotide [cytosol] + Nicotinamide adenine dinucleotide phosphate - reduced [cytosol]
   Genes: (WP_007055089.1 or BLNIAS_RS05395) and (BLNIAS_RS05400 or BLNIAS_RS05405)